De Novo Triacylglycerol Biosynthesis TG(20:2(11Z,14Z)/20:3(5Z,8Z,11Z)/18:3(9Z,12Z,15Z)) (SMP0034688, PW035590)

Organism: Homo sapiens
Category: Metabolite Pathway / Metabolic

Summary
A triglyceride (TG, triacylglycerol, TAG, or triacylglyceride) is an ester derived from glycerol and three fatty acids. Triglycerides are the main constituents of body fat in humans and other animals, as well as vegetable fat. They are also present in the blood to enable the bidirectional transference of adipose fat and blood glucose from the liver, and are a major component of human skin oils. (Wikipedia) De novo biosynthesis of triglycerides is also known as the phosphatidic acid pathway, and it is mainly associated with the liver and adipose tissue. All membrane-localized enzymes are coloured dark green in the image. First, dihydroxyacetone phosphate (or glycerone phosphate) from glycolysis is used by the cytosolic enzyme glycerol-3-phosphate dehydrogenase [NAD(+)] to synthesize sn-glycerol 3-phosphate. Second, the mitochondrial outer membrane enzyme glycerol-3-phosphate acyltransferase esterifies an acyl-group to the sn-1 position of sn-glycerol 3-phosphate to form 1-acyl-sn-glycerol 3-phosphate (lysophosphatidic acid or LPA). The next three steps are localized to the endoplasmic reticulum membrane. The enzyme 1-acyl-sn-glycerol-3-phosphate acyltransferase converts LPA into phosphatidic acid (1,2-diacyl-sn-glycerol 3-phosphate) by esterifying an acyl-group to the sn-2 position of the glycerol backbone. Next, magnesium-dependent phosphatidate phosphatase catalyzes the conversion of phosphatidic acid into diacylglycerol. Last, the enzyme diacylglycerol O-acyltransferase synthesizes triacylglycerol from diacylglycerol and a fatty acyl-CoA.

Reactions and transport
1. NADH + Dihydroxyacetone phosphate + Hydrogen Ion => NAD + Glycerol 3-phosphate; catalyst: Glycerol-3-phosphate dehydrogenase [NAD(+)], cytoplasmic (GPD1)
2. Eicosadienoyl-CoA + Glycerol 3-phosphate => Coenzyme A + LPA(20:2(11Z,14Z)/0:0); catalyst: Glycerol-3-phosphate acyltransferase 1, mitochondrial (GPAM)
3. Meadoyl-CoA + LPA(20:2(11Z,14Z)/0:0) => Coenzyme A + PA(20:2(11Z,14Z)/20:3(5Z,8Z,11Z)); catalyst: 1-acyl-sn-glycerol-3-phosphate acyltransferase alpha (AGPAT1)
4. Water + PA(20:2(11Z,14Z)/20:3(5Z,8Z,11Z)) => DG(20:2(11Z,14Z)/20:3(5Z,8Z,11Z)/0:0) + Phosphate; catalyst: Phosphatidate phosphatase LPIN1 (LPIN1)
5. alpha-Linolenoyl-CoA + DG(20:2(11Z,14Z)/20:3(5Z,8Z,11Z)/0:0) => Coenzyme A + TG(20:2(11Z,14Z)/20:3(5Z,8Z,11Z)/18:3(9Z,12Z,15Z)); catalyst: Diacylglycerol O-acyltransferase 1 (DGAT1)

Linked pathways
Glycolysis via Dihydroxyacetone phosphate

Proteins
Glycerol-3-phosphate acyltransferase 1, mitochondrial (GPAM, Q9HCL2); Glycerol-3-phosphate dehydrogenase [NAD(+)], cytoplasmic (GPD1, P21695); 1-acyl-sn-glycerol-3-phosphate acyltransferase alpha (AGPAT1, Q99943); Diacylglycerol O-acyltransferase 1 (DGAT1, O75907); Phosphatidate phosphatase LPIN1 (LPIN1, Q14693)

Metabolites
Coenzyme A; DG(20:2(11Z,14Z)/20:3(5Z,8Z,11Z)/0:0); Dihydroxyacetone phosphate; Eicosadienoyl-CoA; Glycerol 3-phosphate; Hydrogen Ion; LPA(20:2(11Z,14Z)/0:0); Meadoyl-CoA; NAD; NADH; PA(20:2(11Z,14Z)/20:3(5Z,8Z,11Z)); Phosphate; TG(20:2(11Z,14Z)/20:3(5Z,8Z,11Z)/18:3(9Z,12Z,15Z)); Water; alpha-Linolenoyl-CoA

References
PMID 18238778, PMID 21873652, PMID 16214399, PMID 8944226, PMID 24549054, PMID 7772607, PMID 14702039, PMID 17974005